A KEGG organism pathway
Organism: Aquaspirillum sp. LM1 (Prokaryotes > Bacteria > Betaproteobacteria > Aquaspirillum)
The steps and any description are KEGG's general ones. This genome's genes are matched to them by orthology.
Only part of this genome's gene assignments is listed here.

## Reaction sequence 1
Step 1: D-Fructose 6-phosphate => D-Glucosamine 6-phosphate. L-Glutamine + D-Fructose 6-phosphate <=> L-Glutamate + D-Glucosamine 6-phosphate (R00768, EC 2.6.1.16). Catalysed by glutamine---fructose-6-phosphate transaminase (isomerizing): BXU06_14730.
Step 2: D-Glucosamine 6-phosphate => alpha-D-Glucosamine 1-phosphate. alpha-D-Glucosamine 1-phosphate <=> D-Glucosamine 6-phosphate (R02060, EC 5.4.2.10). Catalysed by phosphoglucosamine mutase: BXU06_11325.
Step 3: alpha-D-Glucosamine 1-phosphate => N-Acetyl-alpha-D-glucosamine 1-phosphate. Acetyl-CoA + alpha-D-Glucosamine 1-phosphate <=> CoA + N-Acetyl-alpha-D-glucosamine 1-phosphate (R05332, EC 2.3.1.157). Catalysed by bifunctional UDP-N-acetylglucosamine pyrophosphorylase / glucosamine-1-phosphate N-acetyltransferase: BXU06_14735.
Step 4: N-Acetyl-alpha-D-glucosamine 1-phosphate => UDP-N-acetyl-alpha-D-glucosamine. UTP + N-Acetyl-alpha-D-glucosamine 1-phosphate <=> Diphosphate + UDP-N-acetyl-alpha-D-glucosamine (R00416, EC 2.7.7.23). Catalysed by bifunctional UDP-N-acetylglucosamine pyrophosphorylase / glucosamine-1-phosphate N-acetyltransferase: BXU06_14735.
Step 5: UDP-N-acetyl-alpha-D-glucosamine => UDP-N-acetyl-3-(1-carboxyvinyl)-D-glucosamine. Phosphoenolpyruvate + UDP-N-acetyl-alpha-D-glucosamine <=> UDP-N-acetyl-3-(1-carboxyvinyl)-D-glucosamine + Orthophosphate (R00660, EC 2.5.1.7). Catalysed by UDP-N-acetylglucosamine 1-carboxyvinyltransferase: BXU06_00165.
Step 6: UDP-N-acetyl-3-(1-carboxyvinyl)-D-glucosamine => UDP-N-acetylmuramate. UDP-N-acetylmuramate + NAD+ <=> UDP-N-acetyl-3-(1-carboxyvinyl)-D-glucosamine + NADH + H+ (R03191, EC 1.3.1.98). Catalysed by UDP-N-acetylmuramate dehydrogenase: BXU06_07905. Alternatively: UDP-N-acetylmuramate + NADP+ <=> UDP-N-acetyl-3-(1-carboxyvinyl)-D-glucosamine + NADPH + H+ (R03192, EC 1.3.1.98). Catalysed by UDP-N-acetylmuramate dehydrogenase: BXU06_07905.

## Reaction sequence 2
Step 1: Sedoheptulose 7-phosphate <=> D-glycero-beta-D-manno-Heptose 7-phosphate (R05645, EC 5.3.1.28). Catalysed by D-sedoheptulose 7-phosphate isomerase: BXU06_14865.
Step 2: D-glycero-beta-D-manno-Heptose 7-phosphate => D-glycero-beta-D-manno-Heptose 1,7-bisphosphate. ATP + D-glycero-beta-D-manno-Heptose 7-phosphate <=> ADP + D-glycero-beta-D-manno-Heptose 1,7-bisphosphate (R05646, EC 2.7.1.167). Catalysed by D-glycero-beta-D-manno-heptose-7-phosphate kinase: BXU06_10910.
Step 3: D-glycero-beta-D-manno-Heptose 1,7-bisphosphate => D-glycero-beta-D-manno-Heptose 1-phosphate. D-glycero-beta-D-manno-Heptose 1,7-bisphosphate + H2O <=> D-glycero-beta-D-manno-Heptose 1-phosphate + Orthophosphate (R05647, EC 3.1.3.82). Catalysed by D-glycero-D-manno-heptose 1,7-bisphosphate phosphatase: BXU06_08280.
Step 4: D-glycero-beta-D-manno-Heptose 1-phosphate => ADP-D-glycero-beta-D-manno-heptose. ATP + D-glycero-beta-D-manno-Heptose 1-phosphate <=> Diphosphate + ADP-D-glycero-beta-D-manno-heptose (R05644, EC 2.7.7.70). Catalysed by D-glycero-beta-D-manno-heptose 1-phosphate adenylyltransferase: BXU06_14910.
Step 5: ADP-D-glycero-beta-D-manno-heptose <=> ADP-L-glycero-beta-D-manno-heptose (R05176, EC 5.1.3.20). Catalysed by ADP-L-glycero-D-manno-heptose 6-epimerase: BXU06_10905.

## Reaction sequence 3
Step 1: D-Ribulose 5-phosphate => D-Arabinose 5-phosphate. D-Arabinose 5-phosphate <=> D-Ribulose 5-phosphate (R01530, EC 5.3.1.13). Catalysed by arabinose-5-phosphate isomerase: BXU06_01745.
Step 2: D-Arabinose 5-phosphate => 3-Deoxy-D-manno-octulosonate 8-phosphate. 3-Deoxy-D-manno-octulosonate 8-phosphate + Orthophosphate <=> Phosphoenolpyruvate + D-Arabinose 5-phosphate + H2O (R03254, EC 2.5.1.55). Catalysed by 2-dehydro-3-deoxyphosphooctonate aldolase (KDO 8-P synthase): BXU06_10965.
Step 3: 3-Deoxy-D-manno-octulosonate 8-phosphate => 3-Deoxy-D-manno-octulosonate. 3-Deoxy-D-manno-octulosonate 8-phosphate + H2O <=> 3-Deoxy-D-manno-octulosonate + Orthophosphate (R03350, EC 3.1.3.45). Catalysed by 3-deoxy-D-manno-octulosonate 8-phosphate phosphatase (KDO 8-P phosphatase): BXU06_01740.
Step 4: 3-Deoxy-D-manno-octulosonate => CMP-3-deoxy-D-manno-octulosonate. CTP + 3-Deoxy-D-manno-octulosonate <=> Diphosphate + CMP-3-deoxy-D-manno-octulosonate (R03351, EC 2.7.7.38). Catalysed by 3-deoxy-manno-octulosonate cytidylyltransferase (CMP-KDO synthetase): BXU06_10020.

## Reaction sequence 4
Step 1: D-Glucose 1-phosphate => dTDP-glucose. dTTP + D-Glucose 1-phosphate <=> Diphosphate + dTDP-glucose (R02328, EC 2.7.7.24). Catalysed by glucose-1-phosphate thymidylyltransferase: BXU06_12175.
Step 2: dTDP-glucose => dTDP-4-oxo-6-deoxy-D-glucose. dTDP-glucose <=> dTDP-4-oxo-6-deoxy-D-glucose + H2O (R06513, EC 4.2.1.46). Catalysed by dTDP-glucose 4,6-dehydratase: BXU06_12180.
Step 3: dTDP-4-oxo-6-deoxy-D-glucose <=> dTDP-4-dehydro-beta-L-rhamnose (R06514, EC 5.1.3.13). Catalysed by dTDP-4-dehydrorhamnose 3,5-epimerase: BXU06_09800, BXU06_15920.
Step 4: dTDP-4-dehydro-beta-L-rhamnose => dTDP-L-rhamnose. dTDP-L-rhamnose + NADP+ <=> dTDP-4-dehydro-beta-L-rhamnose + NADPH + H+ (R02777, EC 1.1.1.133). Catalysed by dTDP-4-dehydrorhamnose reductase: BXU06_15925.

## Reaction sequence 5
Step 1: UDP-N-acetyl-alpha-D-glucosamine => UDP-N-acetyl-2-amino-2-deoxy-D-glucuronate. UDP-N-acetyl-alpha-D-glucosamine + 2 NAD+ + H2O <=> UDP-N-acetyl-2-amino-2-deoxy-D-glucuronate + 2 NADH + 2 H+ (R00421, EC 1.1.1.136). Catalysed by UDP-N-acetyl-D-glucosamine/UDP-N-acetyl-D-galactosamine dehydrogenase: BXU06_17005.
Step 2: UDP-N-acetyl-2-amino-2-deoxy-D-glucuronate <=> UDP-N-acetyl-D-galactosaminuronic acid (R08706, EC 5.1.3.45). Catalysed by UDP-N-acetylglucosamine/UDP-N-acetyl-alpha-D-glucosaminouronate 4-epimerase: BXU06_17010.
Step 3: From the substrate of step 1: UDP-N-acetyl-alpha-D-glucosamine <=> UDP-N-acetyl-D-galactosamine (R00418, EC 5.1.3.7). Catalysed by UDP-N-acetylglucosamine/UDP-N-acetyl-alpha-D-glucosaminouronate 4-epimerase: BXU06_17010.
Step 4: UDP-N-acetyl-D-galactosamine => UDP-N-acetyl-D-galactosaminuronic acid. UDP-N-acetyl-D-galactosamine + 2 NAD+ + H2O <=> UDP-N-acetyl-D-galactosaminuronic acid + 2 NADH + 2 H+ (R06894, EC 1.1.1.-). Catalysed by UDP-N-acetyl-D-glucosamine/UDP-N-acetyl-D-galactosamine dehydrogenase: BXU06_17005.

## Reaction sequence 6
Step 1: 1,6-Anhydro-N-acetyl-beta-muramate => N-Acetylmuramic acid 6-phosphate. ATP + 1,6-Anhydro-N-acetyl-beta-muramate + H2O <=> ADP + N-Acetylmuramic acid 6-phosphate (R12755, EC 2.7.1.170). Catalysed by anhydro-N-acetylmuramic acid kinase: BXU06_04965.
Step 2: N-Acetylmuramic acid 6-phosphate => N-Acetylmuramate. N-Acetylmuramic acid 6-phosphate + H2O <=> N-Acetylmuramate + Orthophosphate (R11785, EC 3.1.3.105). Catalysed by N-acetyl-D-muramate 6-phosphate phosphatase: BXU06_08675.
Step 3: N-Acetylmuramate => N-Acetylmuramic acid alpha-1-phosphate. N-Acetylmuramate + ATP <=> N-Acetylmuramic acid alpha-1-phosphate + ADP (R11024, EC 2.7.1.221). Catalysed by N-acetylmuramate 1-kinase: BXU06_00620.
Step 4: N-Acetylmuramic acid alpha-1-phosphate => UDP-N-acetylmuramate. N-Acetylmuramic acid alpha-1-phosphate + UTP <=> UDP-N-acetylmuramate + Diphosphate (R11025, EC 2.7.7.99). Catalysed by N-acetyl-alpha-D-muramate 1-phosphate uridylyltransferase: BXU06_00615.

## Reaction sequence 7
Step 1: D-Fructose 6-phosphate <=> D-Mannose 6-phosphate. D-Mannose 6-phosphate <=> D-Fructose 6-phosphate (R00772, EC 5.3.1.8). Catalysed by mannose-1-phosphate guanylyltransferase / mannose-6-phosphate isomerase: BXU06_15890.
Step 2: D-Mannose 6-phosphate <=> D-Mannose 1-phosphate (R01818, EC 5.4.2.8). Catalysed by phosphomannomutase / phosphoglucomutase: BXU06_07990.
Step 3: D-Mannose 1-phosphate => GDP-mannose. GTP + D-Mannose 1-phosphate <=> Diphosphate + GDP-mannose (R00885, EC 2.7.7.13). Catalysed by mannose-1-phosphate guanylyltransferase / mannose-6-phosphate isomerase: BXU06_15890.

## Reaction sequence 8
Step 1: GDP-mannose => GDP-4-dehydro-6-deoxy-D-mannose. GDP-mannose <=> GDP-4-dehydro-6-deoxy-D-mannose + H2O (R00888, EC 4.2.1.47). Catalysed by GDPmannose 4,6-dehydratase: BXU06_15895.
Step 2: GDP-4-dehydro-6-deoxy-D-mannose => GDP-6-deoxy-D-mannose. GDP-6-deoxy-D-mannose + NAD+ <=> GDP-4-dehydro-6-deoxy-D-mannose + NADH + H+ (R03397, EC 1.1.1.281). Catalysed by GDP-4-dehydro-6-deoxy-D-mannose reductase: BXU06_15900. Alternatively: GDP-6-deoxy-D-mannose + NADP+ <=> GDP-4-dehydro-6-deoxy-D-mannose + NADPH + H+ (R03399, EC 1.1.1.281). Catalysed by GDP-4-dehydro-6-deoxy-D-mannose reductase: BXU06_15900.

## Reaction sequence 9
Step 1: UDP-glucose => UDP-glucuronate. UDP-glucose + H2O + 2 NAD+ <=> UDP-glucuronate + 2 NADH + 2 H+ (R00286, EC 1.1.1.22). Catalysed by UDPglucose 6-dehydrogenase: BXU06_10915.
Step 2: UDP-glucuronate <=> UDP-D-galacturonate (R01385, EC 5.1.3.6). Catalysed by UDP-glucuronate 4-epimerase: BXU06_15490.

## Reaction sequence 10 (genes listed for only part of it)
Step 1: D-Glucose 1-phosphate => CDP-glucose. CTP + D-Glucose 1-phosphate <=> Diphosphate + CDP-glucose (R00956, EC 2.7.7.33). Catalysed by glucose-1-phosphate cytidylyltransferase: BXU06_09815.
Step 2: CDP-glucose => CDP-4-dehydro-6-deoxy-D-glucose. CDP-glucose <=> CDP-4-dehydro-6-deoxy-D-glucose + H2O (R02426, EC 4.2.1.45). Catalysed by CDP-glucose 4,6-dehydratase: BXU06_09810.
Step 3: CDP-4-dehydro-6-deoxy-D-glucose => CDP-4-dehydro-3,6-dideoxy-D-glucose. CDP-4-dehydro-3,6-dideoxy-D-glucose + NAD+ + H2O <=> CDP-4-dehydro-6-deoxy-D-glucose + NADH + H+ (R03391, EC 1.17.1.1). Catalysed by CDP-4-dehydro-6-deoxyglucose reductase, E3: BXU06_03375. Alternatively: CDP-4-dehydro-3,6-dideoxy-D-glucose + NADP+ + H2O <=> CDP-4-dehydro-6-deoxy-D-glucose + NADPH + H+ (R03392, EC 1.17.1.1). Catalysed by CDP-4-dehydro-6-deoxyglucose reductase, E3: BXU06_03375.
Step 4: CDP-4-dehydro-3,6-dideoxy-D-glucose => CDP-abequose. Reaction R08711.

## Reaction sequence 11 (genes listed for only part of it)
Step 1: alpha-D-Glucose => alpha-D-Glucose 6-phosphate. Reaction R01786 or R02189.
Step 2: alpha-D-Glucose 6-phosphate => D-Glucose 1-phosphate. D-Glucose 1-phosphate <=> alpha-D-Glucose 6-phosphate (R00959, EC 5.4.2.2). Catalysed by phosphomannomutase / phosphoglucomutase: BXU06_07990.
Step 3: D-Glucose 1-phosphate => UDP-glucose. UTP + D-Glucose 1-phosphate <=> Diphosphate + UDP-glucose (R00289, EC 2.7.7.9). Catalysed by UTP--glucose-1-phosphate uridylyltransferase: BXU06_03340.

## Reaction sequence 12 (genes listed for only part of it)
Step 1: Sedoheptulose 7-phosphate <=> D-glycero-alpha-D-manno-Heptose 7-phosphate (R09769, EC 5.3.1.28). Catalysed by D-sedoheptulose 7-phosphate isomerase: BXU06_14865.
Step 2: D-glycero-alpha-D-manno-Heptose 7-phosphate => D-glycero-alpha-D-manno-Heptose 1,7-bisphosphate. Reaction R09770.
Step 3: D-glycero-alpha-D-manno-Heptose 1,7-bisphosphate => D-glycero-alpha-D-manno-Heptose 1-phosphate. D-glycero-alpha-D-manno-Heptose 1,7-bisphosphate + H2O <=> D-glycero-alpha-D-manno-Heptose 1-phosphate + Orthophosphate (R09771, EC 3.1.3.83). Catalysed by D-glycero-D-manno-heptose 1,7-bisphosphate phosphatase: BXU06_08280.
Step 4: D-glycero-alpha-D-manno-Heptose 1-phosphate => GDP-D-glycero-alpha-D-manno-heptose. Reaction R09772.

## Further reactions
- UDP-glucose <=> UDP-alpha-D-galactose (R00291, EC 5.1.3.2). Catalysed by UDP-glucose 4-epimerase: BXU06_11645.
- alpha-D-Glucose 6-phosphate <=> D-Fructose 6-phosphate (R13199, EC 5.3.1.9). Catalysed by glucose-6-phosphate isomerase: BXU06_03680, BXU06_03995.
- N-Acetyl-D-glucosamine => N-Acetyl-alpha-D-glucosamine 1-phosphate. N-Acetyl-D-glucosamine + ATP <=> N-Acetyl-alpha-D-glucosamine 1-phosphate + ADP (R08968, EC 2.7.1.162, 2.7.1.-). Catalysed by N-acetylmuramate 1-kinase: BXU06_00620.

Name of this pathway: Biosynthesis of nucleotide sugars - Aquaspirillum sp. LM1
KEGG pathway aql01250
Class: Pathway map

## Modules complete in this genome
- CMP-KDO biosynthesis, ribulose-5P => CMP-KDO (M00063)
- ADP-LDmanHep biosynthesis, sedoheptulose-7P => ADP-LDmanHep (M00064)
- dTDP-L-Rha biosynthesis, Glc-1P => dTDP-L-Rha (M00793)
- UDP-GlcNAc biosynthesis, prokaryotes, Fru-6P => UDP-GlcNAc (M00909)
- UDP-MurNAc biosynthesis, Fru-6P => UDP-MurNAc (M00995)
- UDP-GalNAcA biosynthesis, UDP-GlcNAc => UDP-GalNAcA (M01036)
- UDP-GlcA/GalA biosynthesis, UDP-Glc => UDP-GlcA => UDP-GalA (M00999)
- UDP-MurNAc biosynthesis, anhMurNAc => UDP-MurNAc (M00996)
- GDP-Man biosynthesis, Fru-6P => GDP-Man (M01000)
- GDP-D-Rha biosynthesis, GDP-Man => GDP-D-Rha (M01018)
